Cardiolipin Biosynthesis CL(20:3(11Z,14Z,17Z)/16:1(9Z)/18:2(9Z,12Z)/22:5(7Z,10Z,13Z,16Z,19Z)) (SMP0316215)

Organism: Mus musculus
Category: Metabolite Pathway / Metabolic

Reactions among these elements
1. Dihydroxyacetone phosphate + NADH => Glycerol 3-phosphate + NAD; catalyst: Glycerol-3-phosphate dehydrogenase [NAD(+)], cytoplasmic (Gpd1)

Proteins
Glycerol-3-phosphate dehydrogenase [NAD(+)], cytoplasmic (Gpd1, P13707); Glycerol-3-phosphate dehydrogenase [NAD(+)], cytoplasmic (Gpd1, Q5DTS5); 1-Acyl-sn-glycerol-3-phosphate acyltransferase epsilon (Agpat5, Q9D1E8); 1-acyl-sn-glycerol-3-phosphate acyltransferase epsilon (Agpat5, Q8CGN6); Phosphatidate cytidylyltransferase 2 (Cds2, Q99L43); Phosphatidate cytidylyltransferase 2 (Cds2, Q6NSU1); CDP-diacylglycerol--glycerol-3-phosphate 3-phosphatidyltransferase, mitochondrial (Pgs1, Q8BHF7); CDP-diacylglycerol--glycerol-3-phosphate 3-phosphatidyltransferase, mitochondrial (Pgs1, Q8R4R7); Phosphatidylglycerophosphatase and protein-tyrosine phosphatase 1 (Ptpmt1, Q66GT5); Phosphatidylglycerophosphatase and protein-tyrosine phosphatase 1 (Ptpmt1, Q9D622); Glycerol-3-phosphate acyltransferase; Cardiolipin synthase

Genes in the diagram
Gpam, Crls1

Metabolites
CDP-DG(18:2(9Z,12Z)/22:5(7Z,10Z,13Z,16Z,19Z)); Coenzyme A; Cytidine monophosphate; Cytidine triphosphate; Dihydroxyacetone phosphate; Eicosatrienoyl-CoA; Glycerol 3-phosphate; Hydrogen Ion; NAD; NADH; Palmitoleyl-CoA; PG(16:0/16:0); Phosphate; Pyrophosphate; Water

Description
Cardiolipin (CL) is an important component of the inner mitochondrial membrane where it constitutes about 20% of the total lipid composition. It is essential for the optimal function of numerous enzymes that are involved in mitochondrial energy metabolism (Wikipedia). Cardiolipin biosynthesis occurs mainly in the mitochondria, but there also exists an alternative synthesis route for CDP-diacylglycerol that takes place in the endoplasmic reticulum. This second route may supplement this pathway. All membrane-localized enzymes are coloured dark green in the image. First, dihydroxyacetone phosphate (or glycerone phosphate) from glycolysis is used by the cytosolic enzyme glycerol-3-phosphate dehydrogenase [NAD(+)] to synthesize sn-glycerol 3-phosphate. Second, the mitochondrial outer membrane enzyme glycerol-3-phosphate acyltransferase esterifies an acyl-group to the sn-1 position of sn-glycerol 3-phosphate to form 1-acyl-sn-glycerol 3-phosphate (lysophosphatidic acid or LPA). Third, the enzyme 1-acyl-sn-glycerol-3-phosphate acyltransferase converts LPA into phosphatidic acid (PA or 1,2-diacyl-sn-glycerol 3-phosphate) by esterifying an acyl-group to the sn-2 position of the glycerol backbone. PA is then transferred to the inner mitochondrial membrane to continue cardiolipin synthesis. Fourth, magnesium-dependent phosphatidate cytidylyltransferase catalyzes the conversion of PA into CDP-diacylglycerol. Fifth, CDP-diacylglycerol--glycerol-3-phosphate 3-phosphatidyltransferase synthesizes phosphatidylglycerophosphate (PGP). Sixth, phosphatidylglycerophosphatase and protein-tyrosine phosphatase dephosphorylates PGP to form phosphatidylglycerol (PG). Last, cardiolipin synthase catalyzes the synthesis of cardiolipin by transferring a phosphatidyl group from a second CDP-diacylglycerol to PG. It requires a divalent metal cation cofactor.

References
PMID 3027100, PMID 3755721, PMID 3015943, PMID 1721057, PMID 16682971, PMID 16141072